One subsystem of P3_D2 (Mvgnu/glyclact), a genome-scale metabolic model of an organism or community that the file does not name: 6 reactions and 11 genes.
The model file names no subsystems; reactions are grouped by the subsystem or pathway that their identifiers have in BiGG, VMH, KEGG or MetaCyc, so a group may be only a fragment of its pathway.

1. Aminoacetone:oxygen oxidoreductase(deaminating)(flavin-containing), EC 1.4.3.21, 1.4.3.4, 1.4.3.6
   Aminoacetone + H2O + O2 -> Hydrogen peroxide + Methylglyoxal + Ammonium  (cytosol)
   Genes: HCFLCFEL_01900

2. Aldose reductase (methylglyoxal), EC 1.1.1.-
   H+ + Methylglyoxal + NADPH -> Acetol cytosol + NADP+  (cytosol)
   Genes: HCFLCFEL_01236 or HCFLCFEL_01404 or HCFLCFEL_02449 or HCFLCFEL_03076 or HCFLCFEL_03105 or HCFLCFEL_03125 or HCFLCFEL_03282 or HCFLCFEL_03556

3. Glyoxalase III, EC 4.2.1.130
   H2O + Methylglyoxal -> H+ + D-Lactate  (cytosol)
   Genes: HCFLCFEL_03277

4. D-Lactaldehyde:NAD+ 1-oxidoreductase, EC 1.1.1.78, 1.1.1.79
   H+ + Methylglyoxal + NADH -> D-Lactaldehyde + NAD+  (cytosol)
   Genes: HCFLCFEL_01236

5. Lacaldehyde reductase (R-propane-1,2-diol forming), EC 1.1.1.77
   H+ + D-Lactaldehyde + NADH <-> (R)-Propane-1,2-diol + NAD+  (cytosol)
   Genes: HCFLCFEL_01236

6. Methylglyoxal synthase, EC 4.2.3.3
   Dihydroxyacetone phosphate -> Methylglyoxal + Phosphate  (cytosol)
   Genes: HCFLCFEL_01478 (can also be spontaneous)

Genes: HCFLCFEL_01900, HCFLCFEL_01236, HCFLCFEL_01404, HCFLCFEL_02449, HCFLCFEL_03076, HCFLCFEL_03105, HCFLCFEL_03125, HCFLCFEL_03282, HCFLCFEL_03556, HCFLCFEL_03277, HCFLCFEL_01478

Subsystem: Methylglyoxal Metabolism